AGORA2 Bacillus mycoides CER074: Glutamate metabolism
Organism: Bacillus mycoides CER074
16 reactions and 27 genes.

- 1-Pyrroline-5-carboxylate + 2 H2O + NAD+ → L-glutamate + H+ + NADH in the cytosol. 1-pyrroline-5-carboxylate dehydrogenase (EC 1.5.1.12), encoded by IEY_RS25455.
- ATP + L-glutamate + H+ ⇌ ADP + L-Glutamyl 1-phosphate in the cytosol. ATP:L-glutamate 1-phosphotransferase, encoded by WP_002016070.1 or IEY_RS02215.
- ATP + L-glutamate + Ammonium → ADP + L-glutamine + H+ + phosphate in the cytosol. Glutamine Synthetase (EC 6.3.1.2), encoded by 1053199.3.1928_18.peg.
- D-Glutamyl-peptide + L-glutamine ⇌ 5-L-Glutamyl-D-glutamyl-peptide + Ammonium in the cytosol. L-Glutamine:D-glutamyl-peptide 5-glutamyltransferase, encoded by IEY_RS07905 or WP_002066931.1.
- L-glutamine + H2O → L-glutamate + Ammonium in the cytosol. glutaminase (EC 1.4.1.13, 1.4.7.1, 3.5.1.2, 3.5.1.38, 4.3.3.6, 6.3.4.2, 6.3.5.2, 6.3.5.4, 6.3.5.5), encoded by 1053199.3.5105.peg.
- L-glutamate + H+ → 4-Aminobutanoate + CO2 in the cytosol. Glutamate Decarboxylase (EC 4.1.1.15), encoded by WP_002128878.1 or IEY_RS07910 or WP_002130200.1.
- 4-Aminobutanoate + 2-Oxoglutarate → L-glutamate + Succinic semialdehyde in the cytosol. 4-aminobutyrate transaminase (EC 2.6.1.19), encoded by IEY_RS25385 or IEY_RS15695.
- L-glutamate + H2O + NAD+ → 2-Oxoglutarate + H+ + NADH + Ammonium in the cytosol. glutamate dehydrogenase (NAD) (EC 1.4.1.4), encoded by 1053199.3.4092_6.peg or 1053199.3.4239_6.peg.
- 2-Oxoglutarate + D-alanine ⇌ D-Glutamate + Pyruvate in the cytosol. D-alanine transaminase (EC 2.6.1.21), encoded by (IEY_RS16470 or IEY_RS01710) or (WP_002129974.1 or WP_002127212.1).
- D-Glutamate ⇌ 5-Oxo-D-proline + H2O in the cytosol. D-Glutamate hydro-lyase (cyclizing), encoded by IEY_RS05555 or WP_002129247.1.
- D-Glutamate + H2O + O2 → 2-Oxoglutarate + Hydrogen peroxide + Ammonium in the cytosol. D-Glutamate(D-aspartate):oxygen oxidoreductase (deaminating), encoded by WP_002127766.1.
- L-glutamate + H2O + NADP+ ⇌ 2-Oxoglutarate + H+ + NADPH + Ammonium in the cytosol. glutamate dehydrogenase (NADP) (EC 1.4.1.4), encoded by 1053199.3.4092_2.peg or 1053199.3.4239_2.peg.
- 2 L-glutamate + NADP+ ⇌ 2-Oxoglutarate + L-glutamine + H+ + NADPH in the cytosol. L-Glutamate:NADP+ oxidoreductase (transaminating) (EC 1.4.1.13), encoded by (IEY_RS24680 or IEY_RS09530) and unknown gene.
- 2-Oxoglutarate + L-glutamine + H+ + NADH → 2 L-glutamate + NAD+ in the cytosol. glutamate synthase (NADH2) (EC 1.4.1.13), encoded by 1053199.3.5075_1.peg.
- D-Glutamate ⇌ L-glutamate in the cytosol. glutamate racemase (EC 5.1.1.3), encoded by 1053199.3.1073.peg.
- L-Glutamate 5-semialdehyde + H2O + NAD+ → L-glutamate + 2 H+ + NADH in the cytosol. 1-pyrroline-5-carboxylate dehydrogenase (EC 1.5.1.12), encoded by IEY_RS25455.

Genes: IEY_RS25385, IEY_RS15695, IEY_RS16470, IEY_RS01710, WP_002129974.1, WP_002127212.1, WP_002016070.1, IEY_RS02215, 1053199.3.1928_18.peg, WP_002128878.1, IEY_RS07910, WP_002130200.1, 1053199.3.4092_6.peg, 1053199.3.4239_6.peg, 1053199.3.4092_2.peg, 1053199.3.4239_2.peg, IEY_RS07905, WP_002066931.1, IEY_RS05555, WP_002129247.1, 1053199.3.5105.peg, WP_002127766.1, IEY_RS24680, IEY_RS09530, 1053199.3.1073.peg, 1053199.3.5075_1.peg, IEY_RS25455